Murein Recycling in Butyrivibrio proteoclasticus P6B7
Subsystem of EMBL GEMs Butyrivibrio proteoclasticus P6B7, a genome-scale metabolic model of Butyrivibrio proteoclasticus P6B7. It holds 11 reactions and 4 genes.
The model file names no subsystems; reactions are grouped by the subsystem or pathway that their identifiers have in BiGG, VMH, KEGG or MetaCyc, so a group may be only a fragment of its pathway.

- H2O + Two disacharide linked murein units, pentapeptide corsslinked tripeptide (A2pm->A2pm) (middle of chain) → Two linked disacharide pentapeptide and tripeptide murein units (uncrosslinked, middle of chain) in the periplasm. Murein L,D-endopeptidase (murein5px3p) (periplasm), encoded by WP_026650813.1 or WP_026652307.1.
- Two linked disacharide tetrapeptide and tripeptide murein units (uncrosslinked, middle of chain) → N-Acetyl-D-glucosamine(anhydrous)N-Acetylmuramyl-tripeptide + N-Acetyl-D-glucosamine(anhydrous)N-Acetylmuramyl-tetrapeptide in the periplasm. Murein lytic transglycosylase (murein4p3p) (periplasm), no gene assigned.
- N-Acetyl-D-glucosamine(anhydrous)N-Acetylmuramyl-tripeptide [periplasm] + H+ [periplasm] → N-Acetyl-D-glucosamine(anhydrous)N-Acetylmuramyl-tripeptide [cytosol] + H+ [cytosol]. GlcNAc-anhMurNAc tripeptide transport in via proton symport (periplasm), no gene assigned.
- N-Acetyl-D-glucosamine(anhydrous)N-Acetylmuramyl-tripeptide + H2O → L-alanine-D-glutamate-meso-2,6-diaminoheptanedioate + N-Acetyl-D-glucosamine(anhydrous)N-Acetylmuramic acid in the cytosol. N-Acetyl-D-glucosamine(anhydrous)N-Acetylmuramyl-tripeptide amidase, no gene assigned.
- L-alanine-D-glutamate-meso-2,6-diaminoheptanedioate + H2O → Meso-2,6-Diaminoheptanedioate + L-alanine-D-glutamate in the cytosol. L-alanyl-gamma-D-glutamyl-meso-diaminopimelate hydrolase, no gene assigned.
- L-alanine-D-glutamate ⇌ L-alanine-L-glutamate in the cytosol. L-alanyl-gamma-glutamate epimerase (EC 5.1.1.20), no gene assigned.
- L-alanine-L-glutamate + H2O → L-Alanine + L-Glutamate in the cytosol. L-alanyl-gamma-L-glutamate peptidase (EC 3.4.13.18), encoded by WP_026653402.1.
- N-Acetyl-D-glucosamine(anhydrous)N-Acetylmuramic acid + H2O → N-Acetyl-D-glucosamine + 1,6-anhydrous-N-Acetylmuramate in the cytosol. N-Acetyl-D-glucosamine(anhydrous)N-Acetylmuramyl beta -1,4-N-acetylglucosaminidase, no gene assigned.
- N-Acetyl-D-glucosamine + ATP → N-Acetyl-D-glucosamine 6-phosphate + ADP + H+ in the cytosol. N-acetylglucosamine kinase (EC 2.7.1.59), no gene assigned.
- 1,6-anhydrous-N-Acetylmuramate + ATP + H2O → N-acetylmuramate 6-phosphate + ADP + H+ in the cytosol. 1,6-anhydrous-N-Acetylmuramate kinase, encoded by WP_026653113.1.
- N-Acetyl-D-glucosamine(anhydrous)N-Acetylmuramyl-tetrapeptide + H2O → L-alanine-D-glutamate-meso-2,6-diaminoheptanedioate-D-alanine + N-Acetyl-D-glucosamine(anhydrous)N-Acetylmuramic acid in the periplasm. N-Acetyl-D-glucosamine(anhydrous)N-Acetylmuramyl-tetrapeptide amidase (periplasm), no gene assigned.

Genes: WP_026653113.1, WP_026653402.1, WP_026650813.1, WP_026652307.1